bsubtilis (hollowjellyfish0405/GEM-Analysis-gapseq-AlphaGEM-Zebrafish): thiamine diphosphate biosynthesis IV (eukaryotes)
Organism: an organism or community that the file does not name
4 reactions and 2 genes.

1. ATP:thiamine diphosphotransferase (rxn00440_c0), EC 2.7.6.2
   ATP + Thiamin → H+ + TPP + AMP  (cytosol)
   Genes: sp_O34664_O34664

2. ATP:thiamine-diphosphate phosphotransferase (rxn00437_c0), EC 2.7.6.2
   TPP + ATP → ADP + Thiamin triphosphate  (cytosol)
   Genes: sp_O34664_O34664

3. 2-methyl-4-amino-5-hydroxymethylpyrimidine-diphosphate:4-methyl-5-(2-phosphoethyl)-thiazole 2-methyl-4-aminopyridine-5-methenyltransferase (rxn02305_c0), EC 2.5.1.3
   4-Methyl-5--2-phosphoethyl-thiazole + 4-Amino-2-methyl-5-diphosphomethylpyrimidine → PPi + Thiamine phosphate  (cytosol)
   Genes: sp_P39594_P39594

4. thiamine-phosphate diphosphorylase (rxn23042_c0), EC 2.5.1.3
   H+ + 4-Amino-2-methyl-5-diphosphomethylpyrimidine + 2-(2-Carboxy-4-methylthiazol-5-yl)ethyl phosphate → PPi + CO2 + Thiamine phosphate  (cytosol)
   Genes: sp_P39594_P39594